Glyoxylate and dicarboxylate metabolism in Francisella tularensis subsp. novicida PA10-7858
Subsystem of 1386968.3 (emmamglass/PATHGENN), a genome-scale metabolic model of Francisella tularensis subsp. novicida PA10-7858. It holds 5 reactions and 15 genes.
The model file names no subsystems; reactions are grouped by the subsystem or pathway that their identifiers have in BiGG, VMH, KEGG or MetaCyc, so a group may be only a fragment of its pathway.
The model names genes by KEGG entries, such as fcf:FNFX1_0623. These are probably homologs, not this organism's own genes.

1. Formyltetrahydrofolate Hydrolase (rxn32194_c), EC 3.5.1.10
   H2O + 10-Formyltetrahydrofolate <=> Formate + H+ + Tetrahydrofolate  (cytosol)
   Genes: fcf:FNFX1_0623

2. Nad+ Oxidoreductase (rxn33328_c), EC 1.17.1.9, 1.2.1.2
   NAD + Formate => NADH + CO2  (cytosol)
   Genes: ftn:FTN_1719 or plab:C6361_09095

3. Aminomethyltransferase (rxn19763_c), EC 1.4.4.2, 1.8.1.4, 2.1.2.10
   Tetrahydrofolate + NAD + Glycine <=> NADH + CO2 + NH3 + 5-10-Methylenetetrahydrofolate  (cytosol)
   Genes: fcf:FNFX1_1243 or ftd:AS84_179 or ftn:FTN_0507 or ftd:AS84_1013 or stj:SALIVA_0696 or ftl:FTL_0478 or ftn:FTN_0508

4. Phosphoglycolate Phosphatase, Glyoxysomal (rxn35247_c), EC 3.1.3.18
   2-Phosphoglycolate + H2O => Phosphate + Glycolate  (cytosol)
   Genes: ftd:AS84_95 or mjh:JH146_0078

5. (S)-2-Hydroxy-Acid Oxidase (rxn34231_c), EC 1.1.3.15
   Glycolate + O2 => Glyoxalate + H2O2  (cytosol)
   Genes: ftc:DA46_2022 or ftq:RO31_0587 or nfn:NFRAN_1443

Genes: ftn:FTN_1719, plab:C6361_09095, fcf:FNFX1_1243, ftd:AS84_179, ftn:FTN_0507, ftd:AS84_1013, stj:SALIVA_0696, ftl:FTL_0478, ftn:FTN_0508, ftc:DA46_2022, ftq:RO31_0587, nfn:NFRAN_1443, fcf:FNFX1_0623, ftd:AS84_95, mjh:JH146_0078